One subsystem of agita_genomic (mishakula-group/Dechloromonas_agitata_GSM), a genome-scale metabolic model of an organism or community that the file does not name: 9 reactions and 11 genes.
The model file names no subsystems; reactions are grouped by the subsystem or pathway that their identifiers have in BiGG, VMH, KEGG or MetaCyc, so a group may be only a fragment of its pathway.

reaction | equation | compartment | EC | gene rule | PMID
Acetyl-CoA:acetyl-CoA C-acetyltransferase | 2 Acetyl-CoA0 [agitata_c] + 0.01 agitata_ACACT1_agitata_c upper bound [fraction_reaction] ⇌ Acetoacetyl-CoA0 [agitata_c] + CoA0 [agitata_c] + 0.01 agitata_ACACT1_agitata_c lower bound [fraction_reaction] | several | 2.3.1.9, 2.3.1.16 | agitata_NZ_KI912532_1_2087574_2088746 or agitata_NZ_KI912532_1_2268105_2269373 or agitata_NZ_KI912532_1_2276265_2277458 or agitata_NZ_KI912532_1_265185_263995 or agitata_NZ_KI912532_1_784448_785629 | -
L-Tryptophan:2-oxoglutarate aminotransferase | 2-Oxoglutarate0 [agitata_c] + L-Tryptophan0 [agitata_c] + 0.01 agitata_TRPTA_agitata_c upper bound [fraction_reaction] ⇌ L-Glutamate0 [agitata_c] + Indolepyruvate0 [agitata_c] + 0.01 agitata_TRPTA_agitata_c lower bound [fraction_reaction] | several | 2.6.1.1, 2.6.1.57, 2.6.1.27 | agitata_NZ_KI912532_1_2686672_2685488 | -
5-Hydroxy-L-tryptophan:2-oxoglutarate aminotransferase | 2-Oxoglutarate0 [agitata_c] + 5-Hydroxy-L-tryptophan0 [agitata_c] + 0.01 agitata_rxn01947_agitata_c0_agitata_c upper bound [fraction_reaction] ⇌ 5-Hydroxyindolepyruvate0 [agitata_c] + L-Glutamate0 [agitata_c] + 0.01 agitata_rxn01947_agitata_c0_agitata_c lower bound [fraction_reaction] | several | 2.6.1.1, 2.6.1.57, 2.6.1.27 | agitata_NZ_KI912532_1_2686672_2685488 | -
indole-3-ethanol:NADP+ oxidoreductase | Tryptophol0 [agitata_c] + NADP0 [agitata_c] + 0.01 agitata_rxn01939_agitata_c0_agitata_c upper bound [fraction_reaction] ⇌ H+0 [agitata_c] + Indoleacetaldehyde0 [agitata_c] + NADPH0 [agitata_c] + 0.01 agitata_rxn01939_agitata_c0_agitata_c lower bound [fraction_reaction] | several | 1.1.1.2 | agitata_NZ_KI912532_1_2258826_2259962 | -
S-Adenosyl-L-homocysteine:N-acetylserotonin O-methyltransferase | S-Adenosyl-L-methionine0 [agitata_c] + N-Acetylserotonin0 [agitata_c] + 0.01 agitata_rxn02244_agitata_c0_agitata_c upper bound [fraction_reaction] ⇌ S-Adenosyl-homocysteine0 [agitata_c] + Melatonin0 [agitata_c] + H+0 [agitata_c] + 0.01 agitata_rxn02244_agitata_c0_agitata_c lower bound [fraction_reaction] | several | 2.1.1.4 | agitata_NZ_KI912532_1_654248_653067 | -
S-Adenosyl-L-methionine:N-acetylserotonin O-methyltransferase | S-Adenosyl-L-methionine0 [agitata_c] + 5-Hydroxyindoleacetate0 [agitata_c] + 0.01 agitata_rxn03356_agitata_c0_agitata_c upper bound [fraction_reaction] ⇌ 5-Methoxyindoleacetate0 [agitata_c] + S-Adenosyl-homocysteine0 [agitata_c] + H+0 [agitata_c] + 0.01 agitata_rxn03356_agitata_c0_agitata_c lower bound [fraction_reaction] | several | 2.1.1.4 | agitata_NZ_KI912532_1_654248_653067 | -
2-Aminomuconate semialdehyde:NAD+ 6-oxidoreductase | 2-Aminomuconate semialdehyde0 [agitata_c] + H2O0 [agitata_c] + NAD0 [agitata_c] + 0.01 agitata_rxn02744_agitata_c0_agitata_c upper bound [fraction_reaction] ⇌ o-Aminomuconate0 [agitata_c] + 3 H+0 [agitata_c] + NADH0 [agitata_c] + 0.01 agitata_rxn02744_agitata_c0_agitata_c lower bound [fraction_reaction] | several | 1.2.1.32 | agitata_NZ_KI912532_1_1338042_1336594 or agitata_NZ_KI912532_1_1972421_1970919 | -
5-Hydroxyindoleacetaldehyde:NAD+ oxidoreductase | 5-Hydroxyindoleacetaldehyde0 [agitata_c] + H2O0 [agitata_c] + NAD0 [agitata_c] + 0.01 agitata_rxn03354_agitata_c0_agitata_c upper bound [fraction_reaction] ⇌ 5-Hydroxyindoleacetate0 [agitata_c] + 2 H+0 [agitata_c] + NADH0 [agitata_c] + 0.01 agitata_rxn03354_agitata_c0_agitata_c lower bound [fraction_reaction] | several | 1.2.1.3, 1.1.1.70 | agitata_NZ_KI912532_1_1338042_1336603 or agitata_NZ_KI912532_1_1972421_1970919 | -
Indole-3-acetaldehyde:NAD+ oxidoreductase | H2O0 + Indoleacetaldehyde0 + NAD0 → 2 H+0 + Indoleacetate0 + NADH0 | agitata_c | 1.2.1.3, 1.1.1.70 | agitata_NZ_KI912532_1_1338042_1336603 or agitata_NZ_KI912532_1_1972421_1970919 | - Closed in the default model.

Subsystem: Tryptophan metabolism